One subsystem of Path2Models BMID000000141323, a genome-scale metabolic model of Streptococcus pasteurianus (strain ATCC 43144 / JCM 5346 / CDC 1723-81): 4 reactions and 8 genes.
The model assigns no subsystems; reactions are grouped by the KEGG pathway of their KEGG reaction, so a group may be only a fragment of its pathway. Arrows are two-way because the pipeline did not curate directions.

1. dTDP-6-deoxy-L-talose:NADP+ 4-oxidoreductase, EC 1.1.1.133, 1.1.1.134
   H(+) + dTDP-4-dehydro-6-deoxy-L-mannose(2-) + NADPH ⇌ NADP(+) + dTDP-6-deoxy-beta-L-mannose  (intracellular)
   Genes: SGPB_1301 or MetaCyc_GJYA_1370_MONOMER

2. dTDP-4-dehydro-6-deoxy-D-glucose 3,5-epimerase, EC 5.1.3.13
   dTDP-4-dehydro-6-deoxy-L-mannose(2-) ⇌ dTDP-4-dehydro-6-deoxy-alpha-D-glucose  (intracellular)
   Genes: SGPB_0693 or MetaCyc_GJYA_756_MONOMER

3. dTDPglucose 4,6-hydro-lyase, EC 4.2.1.46
   H2O + dTDP-4-dehydro-6-deoxy-alpha-D-glucose ⇌ dTDP-alpha-D-glucose  (intracellular)
   Genes: SGPB_0694 or MetaCyc_GJYA_757_MONOMER

4. dTTP:alpha-D-glucose-1-phosphate thymidylyltransferase, EC 2.7.7.24, 2.7.7.33
   H(+) + diphosphate(3-) + dTDP-alpha-D-glucose ⇌ H(+) + dTTP(3-) + alpha-D-glucose 1-phosphate(2-)  (intracellular)
   Genes: SGPB_0692 or MetaCyc_GJYA_755_MONOMER

Subsystem: Polyketide sugar unit biosynthesis